RAW264_7 copy (mabouelkheirdepauw/testxml): Lysine Metabolism
Organism: Mus musculus
12 reactions and 8 genes.

- 2-Oxoadipate + CoA + NAD+ => CO2 + Glutaryl-CoA + NADH in the mitochondrion. 2-Oxoadipate:lipoamde 2-oxidoreductase(decarboxylating and acceptor-succinylating) (mitochondria) (EC 1.2.1.52, 1.2.4.2, 1.8.1.4), encoded by (Ogdh) and (Dld and Pdhx) and (Dlst) or (Ogdh) and (Dld and Pdhx) and (Dlst).
- H2O + H+ + 2;3;4;5-Tetrahydropyridine-2-carboxylate => L-2-Aminoadipate 6-semialdehyde in the cytoplasm. AAPSAS, no gene assigned.
- L-2-Aminoadipate 6-semialdehyde + H2O + NAD+ => L-2-Aminoadipate + 2 H+ + NADH in the cytoplasm. L-aminoadipate-semialdehyde dehydrogenase (NADH) (EC 1.2.1.31), no gene assigned.
- L-2-Aminoadipate [cytoplasm] + 2-Oxoglutarate [mitochondrion] <=> L-2-Aminoadipate [mitochondrion] + 2-Oxoglutarate [cytoplasm]. L-2-aminoadipate shuttle (cytosol/mitochondria), encoded by Slc25a21.
- L-2-Aminoadipate + 2-Oxoglutarate => 2-Oxoadipate + L-Glutamate in the cytoplasm. AATAi, encoded by (Aadat) or (Aadat).
- H2O + L-Lysine + O2 => 6-Amino-2-oxohexanoate + Hydrogen peroxide + Ammonium in the peroxisome. L-lysine oxidase, peroxisomal (EC 1.4.3.14), no gene assigned.
- 6-Amino-2-oxohexanoate => delta1-Piperideine-2-carboxylate + H2O in the peroxisome. PPD2CSPp, no gene assigned.
- delta1-Piperideine-2-carboxylate + H+ + NADH => L-Pipecolate + NAD+ in the peroxisome. Delta1-piperideine-2-carboxylate reductase, perixosomal (EC 1.5.1.1, 1.5.1.21), no gene assigned.
- L-Pipecolate + O2 => Hydrogen peroxide + H+ + 2;3;4;5-Tetrahydropyridine-2-carboxylate in the peroxisome. L-pipecolate oxidase, peroxisomal (EC 1.5.3.7), encoded by Pipox.
- 2-Oxoglutarate + H+ + L-Lysine + NADPH => H2O + NADP+ + L-Saccharopine in the mitochondrion. Saccharopine dehydrogenase (NADP, L-lysine forming), mitochondrial (EC 1.5.1.8), encoded by Aass.
- H2O + NADP+ + L-Saccharopine => L-2-Aminoadipate 6-semialdehyde + L-Glutamate + H+ + NADPH in the mitochondrion. Saccharopine dehydrogenase (NAD, L-glutamate forming), mitochondrial (EC 1.5.1.10, 1.5.1.9), encoded by Aass.
- L-2-Aminoadipate 6-semialdehyde + H2O + NAD+ => L-2-Aminoadipate + 2 H+ + NADH in the mitochondrion. L-aminoadipate-semialdehyde dehydrogenase (NADH), mitochondrial (EC 1.2.1.31), no gene assigned.

Genes: Slc25a21, Ogdh, Dld, Pdhx, Dlst, Aadat, Pipox, Aass